One subsystem of SRR9219898.asm1 (Gibbons-Lab/2021_microbiome_course_data), a genome-scale metabolic model of an organism or community that the file does not name: 58 reactions and 53 genes.
The model file names no subsystems; reactions are grouped by the subsystem or pathway that their identifiers have in BiGG, VMH, KEGG or MetaCyc, so a group may be only a fragment of its pathway.

reaction | equation | compartment | EC | gene rule | PMID
Acetylornithine deacetylase | N2-Acetyl-L-ornithine + H2O => Acetate + Ornithine | cytosol | 3.5.1.14, 3.5.1.16 | k141_151_11 or k141_232_13 | -
Ornithine carbamoyltransferase | Carbamoyl phosphate + Ornithine <=> L-Citrulline + H+ + Phosphate | cytosol | 2.1.3.3 | k141_235_118 | -
Argininosuccinate synthase | L-Aspartate + ATP + L-Citrulline => AMP + N(omega)-(L-Arginino)succinate + H+ + Diphosphate | cytosol | 6.3.4.5 | k141_151_8 or k141_61_44 | -
Argininosuccinate lyase | N(omega)-(L-Arginino)succinate <=> L-Arginine + Fumarate | cytosol | 4.3.2.1 | k141_151_8 or k141_61_44 | -
Arginine decarboxylase | L-Arginine + H+ => Agmatine + CO2 | cytosol | 4.1.1.19 | k141_133_90 or k141_14_114 | -
Agmatinase | Agmatine + H2O => Putrescine + Urea | cytosol | 3.5.3.11 | k141_133_88 | -
Putrescine Transaminase | 2-Oxoglutarate + Putrescine => 4-Aminobutanal + L-Glutamate | cytosol | 2.6.1.29, 2.6.1.82 | k141_200_70 or k141_40_33 | -
Aminobutyraldehyde dehydrogenase | 4-Aminobutanal + H2O + Nicotinamide adenine dinucleotide => 4-Aminobutanoate + 2 H+ + Nicotinamide adenine dinucleotide - reduced | cytosol | 1.2.1.-, 1.2.1.19, 1.2.1.3 | k141_169_6 or k141_211_13 or k141_232_51 or k141_57_3 | -
4-aminobutyrate transaminase | 4-Aminobutanoate + 2-Oxoglutarate => L-Glutamate + Succinic semialdehyde | cytosol | 2.6.1.19 | k141_108_77 or k141_232_49 or k141_40_33 | -
N-acetylglutamate synthase | Acetyl-CoA + L-Glutamate => N-Acetyl-L-glutamate + Coenzyme A + H+ | cytosol | 2.3.1.1 | k141_236_38 | -
Acetylglutamate kinase | N-Acetyl-L-glutamate + ATP => N-Acetyl-L-glutamyl 5-phosphate + ADP | cytosol | 2.7.2.8 | k141_151_9 | -
N-acetyl-g-glutamyl-phosphate reductase | N-Acetyl-L-glutamate 5-semialdehyde + Nicotinamide adenine dinucleotide phosphate + Phosphate <=> N-Acetyl-L-glutamyl 5-phosphate + H+ + Nicotinamide adenine dinucleotide phosphate - reduced | cytosol | 1.2.1.38 | k141_151_10 | -
Acetylornithine transaminase | N2-Acetyl-L-ornithine + 2-Oxoglutarate <=> N-Acetyl-L-glutamate 5-semialdehyde + L-Glutamate | cytosol | 2.6.1.11 | k141_108_77 or k141_200_70 or k141_232_49 or k141_33_22 or k141_40_33 | -
N-acetylornithine deacetylase | N-Acetyl-L-glutamate 5-semialdehyde + H2O => Acetate + L-Glutamate 5-semialdehyde | cytosol | - | k141_151_11 | -
L-glutamate 5-semialdehyde dehydratase (spontaneous) | L-Glutamate 5-semialdehyde => 1-Pyrroline-5-carboxylate + H2O + H+ | cytosol | - | none (spontaneous) | -
1-pyrroline-5-carboxylate dehydrogenase | 1-Pyrroline-5-carboxylate + 2 H2O + Nicotinamide adenine dinucleotide => L-Glutamate + H+ + Nicotinamide adenine dinucleotide - reduced | cytosol | 1.2.1.88, 1.5.1.12 | k141_48_79 | -
Glutamate 5-kinase | ATP + L-Glutamate => ADP + L-Glutamate 5-phosphate | cytosol | 2.7.2.11 | k141_141_39 or k141_141_40 | -
Glutamate-5-semialdehyde dehydrogenase | L-Glutamate 5-phosphate + H+ + Nicotinamide adenine dinucleotide phosphate - reduced => L-Glutamate 5-semialdehyde + Nicotinamide adenine dinucleotide phosphate + Phosphate | cytosol | 1.2.1.41 | k141_141_39 | -
Ornithine transaminase | 2-Oxoglutarate + Ornithine <=> L-Glutamate 5-semialdehyde + L-Glutamate | cytosol | 2.6.1.13 | k141_108_77 or k141_200_70 or k141_33_22 | -
2-keto-4-methylthiobutyrate transamination | 2-keto-4-methylthiobutyrate + L-Glutamate => 2-Oxoglutarate + L-Methionine | cytosol | 2.6.1.5, 2.6.1.57 | k141_14_48 | -
L erythro 4 Hydroxyglutamate2 oxoglutarate aminotransferase | 2-Oxoglutarate + L erythro 4 Hydroxyglutamate => 4 Hydroxy 2 oxoglutarate + L-Glutamate | cytosol | 2.6.1.23 | k141_143_20 or k141_14_48 or k141_225_45 or k141_23_20 or k141_45_21 or k141_57_8 | -
Succinylornithine transaminase | 2-Oxoglutarate + N2-Succinyl-L-ornithine => L-Glutamate + N2-Succinyl-L-glutamate 5-semialdehyde | cytosol | 2.6.1.81 | k141_108_77 or k141_33_22 | -
Succinylglutamic semialdehyde dehydrogenase | H2O + Nicotinamide adenine dinucleotide + N2-Succinyl-L-glutamate 5-semialdehyde => 2 H+ + Nicotinamide adenine dinucleotide - reduced + N2-Succinyl-L-glutamate | cytosol | 1.2.1.71 | k141_108_75 | -
Succinylglutamate desuccinylase | H2O + N2-Succinyl-L-glutamate => L-Glutamate + Succinate | cytosol | 3.5.1.96 | k141_108_73 | -
Glutamate 5 semialdehyde dehydrogenase | L-Glutamate 5-phosphate + H+ + Nicotinamide adenine dinucleotide - reduced => L-Glutamate 5-semialdehyde + Nicotinamide adenine dinucleotide + Phosphate | cytosol | 1.2.1.41 | k141_141_39 | -
Pyrroline-5-carboxylate reductase | 1-Pyrroline-5-carboxylate + 2 H+ + Nicotinamide adenine dinucleotide phosphate - reduced => Nicotinamide adenine dinucleotide phosphate + L-Proline | cytosol | 1.5.1.2 | k141_44_14 | -
Proline dehydrogenase | Flavin adenine dinucleotide oxidized + L-Proline => 1-Pyrroline-5-carboxylate + Flavin adenine dinucleotide reduced + H+ | cytosol | 1.5.-.-, 1.5.99.8 | k141_48_79 | -
Pyrroline-5-carboxylate reductase(nadh) | 1-Pyrroline-5-carboxylate + 2 H+ + Nicotinamide adenine dinucleotide - reduced => Nicotinamide adenine dinucleotide + L-Proline | cytosol | 1.5.1.2, 1.5.99.8 | k141_44_14 | -
Proline dehydrogenase (q8) | L-Proline + Ubiquinone-8 => 1-Pyrroline-5-carboxylate + H+ + Ubiquinol-8 | cytosol | - | k141_48_79 | -
PROR | L-Proline <=> D-Proline + H+ | cytosol | - | - | -
Succinate-semialdehyde dehydrogenase (NAD) | H2O + Nicotinamide adenine dinucleotide + Succinic semialdehyde => 2 H+ + Nicotinamide adenine dinucleotide - reduced + Succinate | cytosol | 1.2.1.16, 1.2.1.24 | k141_10_21 or k141_200_23 or k141_40_32 or k141_85_16 | -
Succinate-semialdehyde dehydrogenase (NADP) | H2O + Nicotinamide adenine dinucleotide phosphate + Succinic semialdehyde => 2 H+ + Nicotinamide adenine dinucleotide phosphate - reduced + Succinate | cytosol | 1.2.1.16, 1.2.1.79 | k141_10_21 or k141_40_32 or k141_48_79 or k141_85_16 | -
Spermidine synthase | S-Adenosylmethioninamine + Putrescine => 5-Methylthioadenosine + H+ + Spermidine | cytosol | 2.5.1.16 | k141_25_19 | -
Methylthioadenosine nucleosidase | 5-Methylthioadenosine + H2O => 5-Methylthio-D-ribose + Adenine | cytosol | 3.2.2.16, 3.2.2.9 | k141_184_43 | -
5-methylthioribose kinase | 5-Methylthio-D-ribose + ATP => 5-Methylthio-5-deoxy-D-ribose 1-phosphate + ADP + H+ | cytosol | 2.7.1.100 | k141_29_2 | -
5-methylthioribose-1-phosphate isomerase | 5-Methylthio-5-deoxy-D-ribose 1-phosphate <=> 5-Methylthio-5-deoxy-D-ribulose 1-phosphate | cytosol | 5.3.1.23 | k141_29_2 | -
5-Methylthio-5-deoxy-D-ribulose 1-phosphate dehydratase | 5-Methylthio-5-deoxy-D-ribulose 1-phosphate => 2,3-diketo-5-methylthio-1-phosphopentane + H2O | cytosol | 4.2.1.109 | - | -
Glutathionylspermidine synthetase | ATP + Reduced glutathione + Spermidine => ADP + Glutathionylspermidine + H+ + Phosphate | cytosol | 6.3.1.8, 6.3.1.9 | k141_53_76 | -
Glutathionylspermidine amidase | Glutathionylspermidine + H2O => Reduced glutathione + Spermidine | cytosol | 3.5.1.-, 3.5.1.78 | k141_53_76 | -
Arginine racemase | L-Arginine <=> D-Arginine | cytosol | - | k141_14_47 | -
Arginine succinyltransferase | L-Arginine + Succinyl-CoA => Coenzyme A + H+ + N2-Succinyl-L-arginine | cytosol | 2.3.1.109 | k141_108_76 | -
Succinylarginine dihydrolase | 2 H2O + 2 H+ + N2-Succinyl-L-arginine => CO2 + 2 Ammonium + N2-Succinyl-L-ornithine | cytosol | 3.5.3.23 | k141_108_74 | -
Ornithine carbamoyltransferase  catabolic | L-Citrulline + H+ + Phosphate => Carbamoyl phosphate + Ornithine | cytosol | - | k141_235_118 | -
Ornithine Decarboxylase | H+ + Ornithine => CO2 + Putrescine | cytosol | 4.1.1.17 | k141_134_3 or k141_173_10 | -
Adenosylmethionine decarboxylase | S-Adenosyl-L-methionine + H+ => S-Adenosylmethioninamine + CO2 | cytosol | 4.1.1.50 | k141_25_20 | -
Aminopeptidase (pro-gly) | H2O + L-Prolinylglycine => Glycine + L-Proline | cytosol | - | k141_141_45 or k141_235_124 or k141_23_24 or k141_94_43 | -
Arginine decarboxylase | L-Arginine + H+ => Agmatine + CO2 | periplasm | 4.1.1.19 | k141_133_90 | -
Carbamoyl-phosphate synthase (glutamine-hydrolysing) | 2 ATP + L-Glutamine + H2O + Bicarbonate => 2 ADP + Carbamoyl phosphate + L-Glutamate + 2 H+ + Phosphate | cytosol | 6.3.5.5 | k141_235_112 or k141_25_104 or k141_25_105 or (k141_25_104 and k141_25_105) | -
Oxoarginine decarboxylase | 2-Oxoarginine + H+ => CO2 + 4-Guanidinobutanal | cytosol | 4.1.1.75 | - | -
4 Guanidinobutanoate | 4-Guanidinobutanal + H2O + Nicotinamide adenine dinucleotide => 4 Guanidinobutanoate + 2 H+ + Nicotinamide adenine dinucleotide - reduced | cytosol | 1.2.1.54 | k141_232_51 | -
4-Guanidinobutanoate amidinohydrolase | 4 Guanidinobutanoate + H2O => 4-Aminobutanoate + Urea | cytosol | 3.5.3.7 | k141_133_88 | -
L hydroxyproline reductase  NAD | L 1 Pyrroline 3 hydroxy 5 carboxylate + 2 H+ + Nicotinamide adenine dinucleotide - reduced => Trans 4 Hydroxy L proline + Nicotinamide adenine dinucleotide | cytosol | 1.5.1.12, 1.5.1.2 | k141_44_14 | -
L hydroxyproline reductase  NADP | L 1 Pyrroline 3 hydroxy 5 carboxylate + 2 H+ + Nicotinamide adenine dinucleotide phosphate - reduced <=> Trans 4 Hydroxy L proline + Nicotinamide adenine dinucleotide phosphate | cytosol | 1.5.1.12, 1.5.1.2 | k141_44_14 | -
Trans-4-Hydroxy-L-proline:NAD+ 5-oxidoreductase Arginine and proline metabolism EC:1.5.1.2 | Trans 4 Hydroxy L proline + Nicotinamide adenine dinucleotide <=> L 1 Pyrroline 3 hydroxy 5 carboxylate + 2 H+ + Nicotinamide adenine dinucleotide - reduced | cytosol | 1.5.1.12, 1.5.1.2 | k141_48_79 | -
L-1-pyrroline-3-hydroxy-5-carboxylate dehydrogenase | L 1 Pyrroline 3 hydroxy 5 carboxylate + 2 H2O + Nicotinamide adenine dinucleotide => L erythro 4 Hydroxyglutamate + H+ + Nicotinamide adenine dinucleotide - reduced | cytosol | 1.2.1.88, 1.5.1.12 | k141_48_79 | -
PY5CCR | L 1 Pyrroline 3 hydroxy 5 carboxylate + Nicotinamide adenine dinucleotide - reduced + 2 H+ => Trans 4 Hydroxy L proline + Nicotinamide adenine dinucleotide | cytosol | - | k141_44_14 | -
PY5CCR2 | L 1 Pyrroline 3 hydroxy 5 carboxylate + Nicotinamide adenine dinucleotide phosphate - reduced + 2 H+ => Trans 4 Hydroxy L proline + Nicotinamide adenine dinucleotide phosphate | cytosol | - | k141_44_14 | -
PY5CDHE | L 1 Pyrroline 3 hydroxy 5 carboxylate + 2 H2O + Nicotinamide adenine dinucleotide phosphate => L erythro 4 Hydroxyglutamate + H+ + Nicotinamide adenine dinucleotide phosphate - reduced | cytosol | - | k141_48_79 | -

Genes: k141_108_77, k141_232_49, k141_40_33, k141_169_6, k141_211_13, k141_232_51, k141_57_3, k141_151_9, k141_236_38, k141_151_11, k141_232_13, k141_200_70, k141_33_22, k141_25_20, k141_133_88, k141_151_10, k141_141_45, k141_235_124, k141_23_24, k141_94_43, k141_133_90, k141_14_114, k141_14_47, k141_151_8, k141_61_44, k141_108_76, k141_235_112, k141_25_104, k141_25_105, k141_143_20, k141_14_48, k141_225_45, k141_23_20, k141_45_21, k141_57_8, k141_141_39, k141_141_40, k141_53_76, k141_44_14, k141_48_79, k141_184_43, k141_29_2, k141_235_118, k141_134_3, k141_173_10, k141_108_74, k141_108_73, k141_108_75, k141_25_19, k141_10_21, k141_200_23, k141_40_32, k141_85_16

Subsystem: Arginine and proline metabolism